Fructose and mannose metabolism in Limosilactobacillus gastricus DSM 16045
Subsystem of 1423749.3 (emmamglass/ProbioticsAndWomensHealth), a genome-scale metabolic model of Limosilactobacillus gastricus DSM 16045. It holds 7 reactions and 13 genes.
The model file names no subsystems; reactions are grouped by the subsystem or pathway that their identifiers have in BiGG, VMH, KEGG or MetaCyc, so a group may be only a fragment of its pathway.
The model names genes by KEGG entries, such as lzh:D1B17_12095. These are probably homologs, not this organism's own genes.

reaction | equation | compartment | EC | gene rule | PMID
rxn15351_c: Protein-N(pai)-phosphohistidine:sugar N(pai)-phosphotransferase | beta-D-Mannose + Protein N-pros-phosphohistidine <=> D-mannose-6-phosphate + Protein histidine | cytosol | 2.7.1.69 | lzh:D1B17_12095 or lmu:LBLM1_06135 or lfe:LAF_0393 or lagl:BEN83_09015 or lfr:LC40_0275 | -
rxn32684_c: D-mannose-6-phosphate aldose-ketose-isomerase | D-mannose-6-phosphate <=> 6-O-phosphonato-beta-D-fructofuranose | cytosol | 5.3.1.8 | wko:WKK_03240 or laca:LAC1533_1487 | -
rxn32658_c: ATP:D-fructose 6-phosphotransferase | ATP + D-Fructose <=> ADP + H+ + 6-O-phosphonato-beta-D-fructofuranose | cytosol | 2.7.1.1, 2.7.1.4 | lmu:LBLM1_04970 or lmu:LBLM1_04300 | -
rxn06224_c: Protein-N(pai)-phosphohistidine:sugar N(pai)-phosphotransferase | D-Mannitol + Protein N-pros-phosphohistidine <=> 1-O-phosphonato-D-mannitol + Protein histidine | cytosol | 2.7.1.69 | dat:HRM2_08670 | -
rxn33633_c: Mannose-1-Phosphate Guanylyltransferase | D-Mannose1-phosphate + GTP => PPi + GDP-mannose | cytosol | 2.7.7.13 | ful:C4N20_04100 | -
rxn15088_c: beta-D-Fructan fructohydrolase | Levan + H2O <=> D-Fructose | cytosol | 3.2.1.80 | marf:CJ739_2575 | -
rxn00634_c: D-Glucitol:NAD+ 2-oxidoreductase | NAD + Sorbitol <=> NADH + H+ + D-Fructose | cytosol | 1.1.1.124, 1.1.1.138, 1.1.1.14 | lko:ABN16_04195 | -

Genes: lzh:D1B17_12095, lmu:LBLM1_06135, lfe:LAF_0393, lagl:BEN83_09015, lfr:LC40_0275, dat:HRM2_08670, ful:C4N20_04100, marf:CJ739_2575, wko:WKK_03240, laca:LAC1533_1487, lko:ABN16_04195, lmu:LBLM1_04970, lmu:LBLM1_04300